Transport, extracellular in an organism or community that the file does not name
Subsystem of SRR9205980.asm1 (Gibbons-Lab/2021_microbiome_course_data), a genome-scale metabolic model of an organism or community that the file does not name. It holds 34 reactions and 20 genes.
The model file names no subsystems; reactions are grouped by the subsystem or pathway that their identifiers have in BiGG, VMH, KEGG or MetaCyc, so a group may be only a fragment of its pathway.

- Acetaldehyde [extracellular space] <-> Acetaldehyde [cytosol]. Acetaldehyde reversible transport, spontaneous (no gene).
- N-Acetyl-L-glutamate [cytosol] <-> N-Acetyl-L-glutamate [extracellular space]. Transport of N-Acetyl-L-Glutamate, Diffusion, no gene assigned.
- N-Acetyl-D-mannosamine [extracellular space] + Phosphoenolpyruvate [cytosol] -> N-Acetyl-D-mannosamine 6-phosphate [cytosol] + Pyruvate [cytosol]. N-acetyl-D-mannosamine transport via PTS, encoded by k141_47_62.
- 2-Oxoglutarate [extracellular space] + H+ [extracellular space] -> 2-Oxoglutarate [cytosol] + H+ [cytosol]. 2 oxoglutarate reversible transport via symport, encoded by k141_63_204.
- L-Alanine [extracellular space] + H+ [extracellular space] -> L-Alanine [cytosol] + H+ [cytosol]. L alanine reversible transport via proton symport, encoded by k141_48_233.
- L-Alanine [extracellular space] + Sodium [extracellular space] -> L-Alanine [cytosol] + Sodium [cytosol]. Alanine-Sodium symporter, encoded by k141_48_233 or k141_48_314.
- L-Asparagine [extracellular space] + Sodium [extracellular space] -> L-Asparagine [cytosol] + Sodium [cytosol]. L-asparagine transport in via sodium symport, encoded by k141_48_314.
- Benzoate [extracellular space] <-> Benzoate [cytosol]. Benzoate transport (diffusion), spontaneous (no gene).
- ATP [cytosol] + 2 Calcium [cytosol] + H2O [cytosol] -> ADP [cytosol] + 2 Calcium [extracellular space] + H+ [extracellular space] + Phosphate [cytosol]. CAATPS, encoded by k141_1_181.
- CO2 [extracellular space] <-> CO2 [cytosol]. CO2 transporter via diffusion, encoded by k141_63_77 (can also be spontaneous).
- Fe2+ [extracellular space] -> Fe2+ [cytosol]. Iron  II  transport, encoded by k141_25_86 or k141_43_272 or k141_47_44 or k141_58_46.
- Formate [cytosol] -> Formate [extracellular space]. Formate transport via diffusion, encoded by k141_37_169.
- Glycolaldehyde [extracellular space] <-> Glycolaldehyde [cytosol]. Glycoaldehydye reversible transport, no gene assigned.
- D-Glyceraldehyde [extracellular space] <-> D-Glyceraldehyde [cytosol]. Glyceraldehyde facilitated diffusion, encoded by k141_63_77.
- Glycerol [cytosol] <-> Glycerol [extracellular space]. Glycerol transport via channel, encoded by k141_63_77.
- Glycine [extracellular space] + H+ [extracellular space] -> Glycine [cytosol] + H+ [cytosol]. Glycine reversible transport via proton symport, encoded by k141_48_233.
- Glycine [extracellular space] + Sodium [extracellular space] -> Glycine [cytosol] + Sodium [cytosol]. Glycine transport via sodium symport, encoded by k141_48_233 or k141_48_314.
- Guanine [extracellular space] <-> Guanine [cytosol]. Guanine transport, encoded by k141_63_33.
- H2O [extracellular space] <-> H2O [cytosol]. H2O transport via diffusion, encoded by k141_63_77 (can also be spontaneous).
- H+ [extracellular space] + Lactose [extracellular space] -> H+ [cytosol] + Lactose [cytosol]. Lactose transport via proton symport, no gene assigned.
- H+ [extracellular space] + D-Mannose [extracellular space] -> H+ [cytosol] + D-Mannose [cytosol]. D mannose transport in via proton symport, encoded by k141_38_19 or k141_48_205.
- H+ [extracellular space] + Melibiose [extracellular space] -> H+ [cytosol] + Melibiose [cytosol]. Melibiose transport in via symport, no gene assigned.
- Nicotinate [extracellular space] <-> Nicotinate [cytosol]. Nicotinic acid transport, no gene assigned.
- H+ [extracellular space] + Sodium [cytosol] -> H+ [cytosol] + Sodium [extracellular space]. Sodium proton antiporter  HNA is 11, encoded by k141_1_110 or k141_1_147 or k141_31_207 or k141_48_463.
- Nicotinamide [extracellular space] <-> Nicotinamide [cytosol]. Nicotinamide acid uptake, no gene assigned.
- Ammonium [extracellular space] <-> Ammonium [cytosol]. Ammonia reversible transport, encoded by k141_63_77.
- Octadecenoate (n-C18:1) [extracellular space] <-> Octadecenoate (n-C18:1) [cytosol]. Octadecenoate  n C181  transport in via uniport, no gene assigned.
- Protoheme [extracellular space] <-> Protoheme [cytosol]. Heme transport, no gene assigned.
- H+ [extracellular space] + Phosphate [extracellular space] -> H+ [cytosol] + Phosphate [cytosol]. Phosphate reversible transport via symport, encoded by k141_48_238.
- H+ [extracellular space] + Spermidine [cytosol] -> H+ [cytosol] + Spermidine [extracellular space]. Spermidine transport in via proton antiport, encoded by k141_43_130.
- Thymine [extracellular space] <-> Thymine [cytosol]. Thymine reversible transport via facilated diffusion, encoded by k141_63_33.
- Uracil [extracellular space] <-> Uracil [cytosol]. Uracil transport via facilated diffusion, encoded by k141_63_33.
- Urea [extracellular space] <-> Urea [cytosol]. Urea transport via facilitate diffusion, no gene assigned.
- D-Xylose [extracellular space] <-> D-Xylose [cytosol]. D xylose reversible transport, no gene assigned.